Arginine and proline metabolism in Intestinimonas nov ERR171285
Subsystem of AGORA2 Intestinimonas nov ERR171285, a genome-scale metabolic model of Intestinimonas nov ERR171285, version 2.01. It holds 13 reactions and 15 genes.
Reactions are grouped by the subsystem they have in other AGORA2 strains.

- 5-Deoxyadenosine + H2O -> 5-deoxyribose + Adenine in the cytoplasm. 5-deoxyadenosine nuclosidase, no gene assigned.
- N(2)-acetyl-L-ornithine + 2-Oxoglutarate <-> 2-acetamido-5-oxopentanoate + L-glutamate in the cytoplasm. acetylornithine transaminase (EC 2.6.1.11), encoded by ERR171285.contigs.RAST.CDS.2332.
- ATP + L-glutamate -> ADP + L-Glutamate 5-phosphate in the cytoplasm. glutamate 5-kinase (EC 2.7.2.11), encoded by ERR171285.contigs.RAST.CDS.2157.
- L-Glutamate 5-phosphate + H+ + NADPH <-> L-Glutamate 5-semialdehyde + NADP+ + phosphate in the cytoplasm. Glutamate-5-semialdehyde dehydrogenase, reversible (EC 1.2.1.41), encoded by ERR171285.contigs.RAST.CDS.2158.
- N(2)-acetyl-L-ornithine + L-glutamate <-> N-acetyl-L-glutamate(2-) + Ornithine in the cytoplasm. ornithine transacetylase (EC 2.3.1.35), encoded by ERR171285.contigs.RAST.CDS.2334.
- N-acetyl-L-glutamate(2-) + ATP -> N-acetyl-L-gamma-glutamyl phosphate(3-) + ADP in the cytoplasm. acetylglutamate kinase (EC 2.7.2.8), encoded by ERR171285.contigs.RAST.CDS.2333.
- L-arginine + H+ -> agmatinium(2+) + CO2 in the cytoplasm. arginine decarboxylase (EC 4.1.1.19), encoded by ERR171285.contigs.RAST.CDS.1537.
- ATP + CO2 + Ammonium <-> ADP + Carbamoyl phosphate + 2 H+ in the cytoplasm. Carbamate kinase (EC 2.7.2.2), encoded by ERR171285.contigs.RAST.CDS.455.
- 2-Oxoglutarate + erythro-4-hydroxy-L-glutamate(1-) -> 4-hydroxy-2-oxoglutarate(2-) + L-glutamate in the cytoplasm. L-Erythro-4-Hydroxyglutamate:2-Oxoglutarate Aminotransferase (EC 2.6.1.1), encoded by ERR171285.contigs.RAST.CDS.1204 or ERR171285.contigs.RAST.CDS.1018 or ERR171285.contigs.RAST.CDS.413 or ERR171285.contigs.RAST.CDS.1674 or ERR171285.contigs.RAST.CDS.391.
- 4-hydroxy-2-oxoglutarate(2-) <-> glyoxylate + Pyruvate in the cytoplasm. 2-dehydro-3-deoxy-phosphogluconate aldolase (EC 4.1.2.14), encoded by ERR171285.contigs.RAST.CDS.164 and ERR171285.contigs.RAST.CDS.164.
- 5-Methylthio-5-deoxy-D-ribose 1-phosphate <-> 5-Methylthio-5-deoxy-D-ribulose 1-phosphate in the cytoplasm. 5-Methylthioribose-1-Phosphate Isomerase (EC 5.3.1.23), encoded by ERR171285.contigs.RAST.CDS.2291.
- NADP+ + L-proline <-> 1-Pyrroline-5-carboxylate + 2 H+ + NADPH in the cytoplasm. L-ProlineNADP+ 5-oxidoreductase (EC 1.5.1.2), encoded by ERR171285.contigs.RAST.CDS.594.
- NAD+ + L-proline -> 1-Pyrroline-5-carboxylate + 2 H+ + NADH in the cytoplasm. L-ProlineNAD+ 5-Oxidoreductase (EC 1.5.1.2, 1.5.99.8), encoded by ERR171285.contigs.RAST.CDS.594.

Genes: ERR171285.contigs.RAST.CDS.2333, ERR171285.contigs.RAST.CDS.2332, ERR171285.contigs.RAST.CDS.1537, ERR171285.contigs.RAST.CDS.455, ERR171285.contigs.RAST.CDS.164, ERR171285.contigs.RAST.CDS.1204, ERR171285.contigs.RAST.CDS.1018, ERR171285.contigs.RAST.CDS.413, ERR171285.contigs.RAST.CDS.1674, ERR171285.contigs.RAST.CDS.391, ERR171285.contigs.RAST.CDS.2158, ERR171285.contigs.RAST.CDS.2157, ERR171285.contigs.RAST.CDS.2291, ERR171285.contigs.RAST.CDS.2334, ERR171285.contigs.RAST.CDS.594